Cofactor and Prosthetic Group Biosynthesis in an organism or community that the file does not name
Subsystem of SRR9222348.asm1 (Gibbons-Lab/2021_microbiome_course_data), a genome-scale metabolic model of an organism or community that the file does not name. It holds 119 reactions and 102 genes.
The model file names no subsystems; reactions are grouped by the subsystem or pathway that their identifiers have in BiGG, VMH, KEGG or MetaCyc, so a group may be only a fragment of its pathway.

- Chorismate + L-Glutamine -> 4-amino-4-deoxychorismate + L-Glutamate in the cytosol. 4-amino-4-deoxychorismate synthase (EC 2.6.1.85), encoded by k141_333_373 or k141_846_29 or k141_846_30 or (k141_846_29 and k141_846_30).
- 4-amino-4-deoxychorismate -> 4-Aminobenzoate + H+ + Pyruvate in the cytosol. 4-aminobenzoate synthase (EC 4.1.3.38), encoded by k141_333_373 or k141_846_29.
- 4-Aminobenzoate + 6-hydroxymethyl-dihydropterin pyrophosphate -> Dihydropteroate + Diphosphate in the cytosol. Dihydropteroate synthase (EC 2.5.1.15), encoded by k141_191_34.
- ATP + Dihydropteroate + L-Glutamate -> ADP + 7,8-Dihydrofolate + H+ + Phosphate in the cytosol. Dihydrofolate synthase (EC 6.3.2.12, 6.3.2.17), encoded by k141_692_48.
- 7,8-Dihydrofolate + H+ + NADPH <-> NADP+ + 5,6,7,8-Tetrahydrofolate in the cytosol. Dihydrofolate reductase (EC 1.5.1.3), encoded by k141_191_34 or k141_479_51 or k141_479_52 or k141_543_74.
- Glyceraldehyde 3-phosphate + H+ + Pyruvate -> CO2 + 1-deoxy-D-xylulose 5-phosphate in the cytosol. 1-deoxy-D-xylulose 5-phosphate synthase (EC 2.2.1.7), encoded by k141_402_141.
- 1-deoxy-D-xylulose 5-phosphate + H+ + NADPH -> 2-C-methyl-D-erythritol 4-phosphate + NADP+ in the cytosol. 1-deoxy-D-xylulose reductoisomerase (EC 1.1.1.267), encoded by k141_237_53.
- 2-C-methyl-D-erythritol 4-phosphate + CTP + H+ -> 4-(cytidine 5'-diphospho)-2-C-methyl-D-erythritol + Diphosphate in the cytosol. 2-C-methyl-D-erythritol 4-phosphate cytidylyltransferase (EC 2.7.7.60), encoded by k141_1171_2 or k141_49_44.
- 4-(cytidine 5'-diphospho)-2-C-methyl-D-erythritol + ATP -> 2-phospho-4-(cytidine 5'-diphospho)-2-C-methyl-D-erythritol + ADP + H+ in the cytosol. 4-(cytidine 5'-diphospho)-2-C-methyl-D-erythritol kinase (EC 2.7.1.148), encoded by k141_692_44.
- 2-phospho-4-(cytidine 5'-diphospho)-2-C-methyl-D-erythritol -> 2-C-methyl-D-erythritol 2,4-cyclodiphosphate + CMP in the cytosol. 2-C-methyl-D-erythritol 2,4-cyclodiphosphate synthase (EC 4.6.1.12), encoded by k141_1171_2.
- 2-C-methyl-D-erythritol 2,4-cyclodiphosphate + NADH -> 1-hydroxy-2-methyl-2-(E)-butenyl 4-diphosphate + H2O + NAD+ in the cytosol. 2C-methyl-D-erythritol 2,4 cyclodiphosphate dehydratase, encoded by k141_694_17.
- 1-hydroxy-2-methyl-2-(E)-butenyl 4-diphosphate + H+ + NADH -> Dimethylallyl diphosphate + H2O + NAD+ in the cytosol. 1-hydroxy-2-methyl-2-(E)-butenyl 4-diphosphate reductase (dmpp) (EC 1.17.1.2), encoded by k141_1171_91 or k141_479_43.
- Dimethylallyl diphosphate + Isopentenyl diphosphate -> Geranyl diphosphate + Diphosphate in the cytosol. Dimethylallyltranstransferase (EC 2.5.1.1), encoded by k141_479_39 or k141_694_91.
- Geranyl diphosphate + Isopentenyl diphosphate -> Farnesyl diphosphate + Diphosphate in the cytosol. Geranyltranstransferase (EC 2.5.1.10), encoded by k141_479_39 or k141_479_9 or k141_694_91.
- Farnesyl diphosphate + 5 Isopentenyl diphosphate -> All-trans-Octaprenyl diphosphate + 5 Diphosphate in the cytosol. Octaprenyl pyrophosphate synthase (EC 2.5.1.90), encoded by k141_694_91.
- 1,4-Dihydroxy-2-naphthoate + H+ + All-trans-Octaprenyl diphosphate -> 2-Demethylmenaquinol 8 + CO2 + Diphosphate in the cytosol. 1,4-dihydroxy-2-naphthoate octaprenyltransferase (EC 2.5.1.74), encoded by k141_23_93.
- 2-Demethylmenaquinol 8 + S-Adenosyl-L-methionine -> S-Adenosyl-L-homocysteine + H+ + Menaquinol 8 in the cytosol. S-adenosylmethione:2-demthylmenaquinole methyltransferase (menaquinone 8) (EC 2.1.1.163), encoded by k141_304_111.
- Farnesyl diphosphate + 8 Isopentenyl diphosphate + H+ -> 8 Diphosphate + Undecaprenyl diphosphate in the cytosol. Undecaprenyl diphosphate synthase (EC 2.5.1.31), encoded by k141_479_9 or (k141_479_9 and k141_694_91).
- 1-hydroxy-2-methyl-2-(E)-butenyl 4-diphosphate + H+ + NADH -> H2O + Isopentenyl diphosphate + NAD+ in the cytosol. 1-hydroxy-2-methyl-2-(E)-butenyl 4-diphosphate reductase (ipdp) (EC 1.17.1.2), encoded by k141_1171_91 or k141_479_43.
- 1-deoxy-D-xylulose 5-phosphate + NAD+ + O-Phospho-4-hydroxy-L-threonine -> CO2 + 2 H2O + H+ + NADH + Pyridoxine 5'-phosphate + Phosphate in the cytosol. Pyridoxine 5'-phosphate synthase, encoded by k141_23_86 or (k141_23_86 and k141_304_179).
- NAD+ + Pyridoxine 5'-phosphate -> H+ + NADH + Pyridoxal 5'-phosphate in the cytosol. Pyridoxine 5'-phosphate oxidase (anaerboic, no gene assigned.
- D-Alanine + Pyridoxal 5'-phosphate -> Pyridoxamine 5'-phosphate + Pyruvate in the cytosol. D-alanine transaminase, encoded by k141_49_12.
- H2O + Pyridoxamine 5'-phosphate -> Phosphate + Pyridoxamine in the cytosol. Hypothetical enyme (EC 3.1.3.74), no gene assigned.
- ATP + Pyridoxamine -> ADP + H+ + Pyridoxamine 5'-phosphate in the cytosol. Pyridoxamine kinase (EC 2.7.1.35), encoded by k141_247_11.
- L-Alanine + Pyridoxal 5'-phosphate -> Pyridoxamine 5'-phosphate + Pyruvate in the cytosol. Alanine transaminase, encoded by k141_49_12.
- H2O + Pyridoxal 5'-phosphate -> Phosphate + Pyridoxal in the cytosol. Pyridoxal 5-phosphate phosphatase (EC 3.1.3.74), encoded by k141_1209_8 or k141_862_41.
- H2O + Pyridoxine 5'-phosphate -> Phosphate + Pyridoxine in the cytosol. Pyridoxine 5-phosphate phosphatase (EC 3.1.3.74), encoded by k141_1209_8.
- ATP + Pyridoxine -> ADP + H+ + Pyridoxine 5'-phosphate in the cytosol. Pyridoxine kinase (EC 2.7.1.35), encoded by k141_247_11.
- ATP + L-Cysteine + 1-deoxy-D-xylulose 5-phosphate + L-Tyrosine -> 4-Hydroxy-benzyl alcohol + 4-Methyl-5-(2-phosphoethyl)-thiazole + L-Alanine + AMP + CO2 + H2O + H+ + Diphosphate in the cytosol. Thiazole phosphate synthesis, encoded by k141_110_10 or k141_23_90 or k141_451_85 or (k141_110_10 and k141_451_85).
- 2-Methyl-4-amino-5-hydroxymethylpyrimidine diphosphate + 4-Methyl-5-(2-phosphoethyl)-thiazole + H+ -> Diphosphate + Thiamin monophosphate in the cytosol. Thiamine-phosphate diphosphorylase (EC 2.5.1.3), encoded by k141_333_47 or k141_333_49.
- ATP + Thiamin monophosphate -> ADP + Thiamine diphosphate in the cytosol. Thiamine-phosphate kinase (EC 2.7.4.16), encoded by k141_402_148.
- 2-Oxoglutarate + H+ + Thiamine diphosphate -> CO2 + Succinate semialdehyde-thiamin diphosphate anion in the cytosol. 2-oxoglutarate decarboxylase (EC 4.1.1.71), encoded by k141_994_7.
- Isochorismate + Succinate semialdehyde-thiamin diphosphate anion -> 2-Succinyl-6-hydroxy-2,4-cyclohexadiene-1-carboxylate + Pyruvate + Thiamine diphosphate in the cytosol. 2-succinyl-6-hydroxy-2,4-cyclohexadiene 1-carboxylate synthase, encoded by k141_994_7.
- 2-Succinyl-6-hydroxy-2,4-cyclohexadiene-1-carboxylate -> H2O + O-Succinylbenzoate in the cytosol. O-succinylbenzoate-CoA synthase (EC 4.2.1.113), no gene assigned.
- ATP + CoA + O-Succinylbenzoate -> AMP + Diphosphate + O-Succinylbenzoyl-CoA in the cytosol. O-succinylbenzoate-CoA ligase (EC 6.2.1.26), encoded by k141_1165_40 or k141_322_62.
- H+ + O-Succinylbenzoyl-CoA -> 1,4-dihydroxy-2-napthoyl-CoA + H2O in the cytosol. 1,4-dihydroxy-2-napthoyl-CoA synthase, encoded by k141_994_8.
- 1,4-dihydroxy-2-napthoyl-CoA + H2O -> CoA + 1,4-Dihydroxy-2-naphthoate + H+ in the cytosol. 1,4-dihydroxy-2-napthoyl-CoA thioesterase, encoded by k141_1209_8.
- O-Succinylbenzoyl-CoA -> CoA + 1,4-Dihydroxy-2-naphthoate in the cytosol. Naphthoate synthase (EC 4.1.3.36), encoded by k141_994_8.
- H2O + Thiamine diphosphate -> H+ + Phosphate + Thiamin monophosphate in the cytosol. Thiamin pyrophosphatase (EC 3.6.1.-, 3.6.1.15), encoded by k141_329_32.
- L-Alanine + H+ + Pimeloyl-CoA <-> 8-Amino-7-oxononanoate + CO2 + CoA in the cytosol. 8-amino-7-oxononanoate synthase (EC 2.3.1.47), encoded by k141_237_48 or k141_543_6 or k141_955_28.
- 8-Amino-7-oxononanoate + S-Adenosyl-L-methionine <-> S-Adenosyl-4-methylthio-2-oxobutanoate + 7,8-Diaminononanoate in the cytosol. Adenosylmethionine-8-amino-7-oxononanoate transaminase (EC 2.6.1.62), encoded by k141_237_47.
- ATP + CO2 + 7,8-Diaminononanoate -> ADP + Dethiobiotin + 3 H+ + Phosphate in the cytosol. Dethiobiotin synthase (EC 6.3.3.3), encoded by k141_237_51.
- L-Cysteine + Dethiobiotin <-> L-Alanine + Biotin + 2 H+ in the cytosol. Biotin synthase (ala-L producing), encoded by k141_237_46.
- Dethiobiotin + 2 Sulfur <-> Biotin + Hydrogen sulfide in the cytosol. Biotin synthase (EC 2.8.1.6), encoded by k141_237_46.
- S-Adenosyl-L-methionine + Dethiobiotin + Sulfur -> Biotin + 5'-Deoxyadenosine + H+ + L-Methionine in the cytosol. Biotin synthase (EC 2.8.1.6), encoded by k141_237_46.
- 5'-Deoxyadenosine + H2O -> 5'-deoxyribose + Adenine in the cytosol. 5'-deoxyadenosine nuclosidase, no gene assigned.
- 2 S-Adenosyl-L-methionine + Dethiobiotin + Sulfur -> Biotin + 2 5'-Deoxyadenosine + 2 L-Methionine in the cytosol. DTBTST, encoded by k141_237_46.
- ATP + L-Glutamate + TRNA (Glu) -> AMP + L-Glutamyl-tRNA(Glu) + Diphosphate in the cytosol. Glutamyl-tRNA synthetase (EC 6.1.1.17, 6.1.1.24), encoded by k141_1068_38 or k141_1108_24.
- L-Glutamyl-tRNA(Glu) + H+ + NADPH -> L-Glutamate 1-semialdehyde + NADP+ + TRNA (Glu) in the cytosol. Glutamyl-tRNA reductase (EC 1.2.1.70), no gene assigned.
- L-Glutamate 1-semialdehyde <-> 5-Amino-4-oxopentanoate in the cytosol. Glutamate-1-semialdehyde aminotransferase (EC 5.4.3.8), no gene assigned.
- 2 5-Amino-4-oxopentanoate -> 2 H2O + H+ + Porphobilinogen in the cytosol. Porphobilinogen synthase (EC 4.2.1.24), no gene assigned.
- H2O + 4 Porphobilinogen -> Hydroxymethylbilane + 4 Ammonium in the cytosol. Hydroxymethylbilane synthase (EC 2.5.1.61, 4.3.1.8), no gene assigned.
- Hydroxymethylbilane -> H2O + Uroporphyrinogen III in the cytosol. Uroporphyrinogen-III synthase (EC 4.2.1.75), encoded by k141_1165_41.
- 2 S-Adenosyl-L-methionine + Uroporphyrinogen III -> 2 S-Adenosyl-L-homocysteine + Dihydrosirohydrochlorin + H+ in the cytosol. Uroporphyrinogen methyltransferase (EC 2.1.1.107), encoded by k141_1165_41 or k141_534_3.
- Dihydrosirohydrochlorin + NAD+ -> H+ + NADH + Sirohydrochlorin in the cytosol. Sirohydrochlorin dehydrogenase (NAD) (EC 1.3.1.76), encoded by k141_534_3.
- Fe2+ + Sirohydrochlorin -> 3 H+ + Siroheme in the cytosol. Sirohydrochlorin ferrochelatase (EC 4.99.1.4), encoded by k141_534_3.
- 4 H+ + Uroporphyrinogen III -> 4 CO2 + Coproporphyrinogen III in the cytosol. Uroporphyrinogen decarboxylase (uroporphyrinogen III) (EC 4.1.1.37), no gene assigned.
- Coproporphyrinogen III + 2 H+ + O2 -> 2 CO2 + 2 H2O + Protoporphyrinogen IX in the cytosol. Coproporphyrinogen oxidase (O2 required) (EC 1.3.3.3), encoded by k141_479_59.
- 1.5 O2 + Protoporphyrinogen IX -> 3 H2O + Protoporphyrin in the cytosol. Protoporphyrinogen oxidase (aerobic) (EC 1.3.3.4), encoded by k141_646_7.
- Fe2+ + Protoporphyrin -> 2 H+ + Protoheme in the cytosol. Ferrochelatase (EC 4.99.1.1), no gene assigned.
- 2 S-Adenosyl-L-methionine + Coproporphyrinogen III -> 2 CO2 + 2 5'-Deoxyadenosine + 2 L-Methionine + Protoporphyrinogen IX in the cytosol. Oxygen Independent coproporphyrinogen-III oxidase (EC 1.3.98.3, 1.3.99.22), encoded by k141_479_59 or k141_57_41.
- L-Glutamate + 2-Oxo-3-hydroxy-4-phosphobutanoate <-> 2-Oxoglutarate + O-Phospho-4-hydroxy-L-threonine in the cytosol. O-Phospho-4-hydroxy-L-threonine:2-oxoglutarate aminotransferase (EC 2.6.1.52), encoded by k141_237_26 or k141_451_99.
- 2-Oxoglutarate + H+ + Isochorismate -> 2-succinyl-5-enolpyruvyl-6-hydroxy-3-cyclohexene-1-carboxylate + CO2 in the cytosol. 2-succinyl-5-enolpyruvyl-6-hydroxy-3-cyclohexene-1-carboxylate synthase (EC 2.2.1.9), encoded by k141_994_7.
- 2-succinyl-5-enolpyruvyl-6-hydroxy-3-cyclohexene-1-carboxylate -> 2-Succinyl-6-hydroxy-2,4-cyclohexadiene-1-carboxylate + Pyruvate in the cytosol. 2-succinyl-6-hydroxy-2,4-cyclohexadiene 1-carboxylate synthase (EC 4.2.99.20), encoded by k141_994_7.
- H2O + O-Phospho-4-hydroxy-L-threonine -> 4-Hydroxy-L-threonine + Phosphate in the cytosol. 4-Hydroxy-L-threonine synthase (EC 4.2.3.1), encoded by k141_23_113.
- Adenosyl cobinamide + ATP -> Adenosyl cobinamide phosphate + ADP + H+ in the cytosol. Adenosyl cobinamide kinase (EC 2.7.1.156), encoded by k141_322_86.
- 2-Demethylmenaquinone 8 + S-Adenosyl-L-methionine -> S-Adenosyl-L-homocysteine + H+ + Menaquinone 8 in the cytosol. S-adenosylmethione:2-demethylmenaquinone methyltransferase, encoded by k141_304_111.
- L-Aspartate + Menaquinone 8 -> H+ + Iminoaspartate + Menaquinol 8 in the cytosol. L-aspartate oxidase, encoded by k141_451_7.
- Dihydroxyacetone phosphate + Iminoaspartate -> 2 H2O + Phosphate + Quinolinate in the cytosol. Quinolinate synthase (EC 2.5.1.72), encoded by k141_329_30.
- 2 H+ + 5-Phospho-alpha-D-ribose 1-diphosphate + Quinolinate -> CO2 + Nicotinate D-ribonucleotide + Diphosphate in the cytosol. Nicotinate-nucleotide diphosphorylase (carboxylating) (EC 2.4.2.19), encoded by k141_402_97.
- 5-amino-1-(5-phospho-D-ribosyl)imidazole + H2O + NAD+ -> 4-Amino-2-methyl-5-phosphomethylpyrimidine + 2 Formate + 3 H+ + NADH in the cytosol. 4-amino-2-methyl-5-phosphomethylpyrimidine synthetase, encoded by k141_333_46.
- 4-Amino-2-methyl-5-phosphomethylpyrimidine + ATP -> 2-Methyl-4-amino-5-hydroxymethylpyrimidine diphosphate + ADP in the cytosol. Phosphomethylpyrimidine kinase (EC 2.7.4.7), encoded by k141_247_11 or k141_333_49.
- L-Aspartate + H+ -> Beta-Alanine + CO2 in the cytosol. Aspartate 1-decarboxylase (EC 4.1.1.11, 4.1.1.15), encoded by k141_132_5 or k141_694_103.
- Beta-Alanine + ATP + (R)-Pantoate -> AMP + H+ + (R)-Pantothenate + Diphosphate in the cytosol. Pantothenate synthase (EC 6.3.2.1), encoded by k141_132_6.
- ATP + (R)-Pantothenate -> D-4'-Phosphopantothenate + ADP + H+ in the cytosol. Pantothenate kinase (EC 2.7.1.33), encoded by k141_304_171 or k141_333_111.
- D-4'-Phosphopantothenate + CTP + L-Cysteine -> N-((R)-4-Phosphopantothenoyl)-L-cysteine + CMP + H+ + Diphosphate in the cytosol. Phosphopantothenate-cysteine ligase (EC 6.3.2.5), encoded by k141_692_32.
- N-((R)-4-Phosphopantothenoyl)-L-cysteine + H+ -> CO2 + Pantetheine 4'-phosphate in the cytosol. Phosphopantothenoylcysteine decarboxylase (EC 4.1.1.36), encoded by k141_692_32.
- ATP + H+ + Pantetheine 4'-phosphate -> Dephospho-CoA + Diphosphate in the cytosol. Pantetheine-phosphate adenylyltransferase (EC 2.7.7.3), encoded by k141_322_33.
- ATP + Dephospho-CoA -> ADP + CoA + H+ in the cytosol. Dephospho-CoA kinase (EC 2.7.1.24), encoded by k141_845_41.
- L-Aspartate + Ubiquinone-8 -> H+ + Iminoaspartate + Ubiquinol-8 in the cytosol. L-aspartate oxidase, encoded by k141_451_7.
- L-Aspartate + Fumarate -> H+ + Iminoaspartate + Succinate in the cytosol. L-aspartate oxidase (EC 1.5.99), encoded by k141_451_7.
- L-Aspartate + O2 -> Hydrogen peroxide + H+ + Iminoaspartate in the cytosol. L-aspartate oxidase (EC 1.4.3.16), encoded by k141_451_7.
- ATP + CoA + Pimelate -> AMP + Pimeloyl-CoA + Diphosphate in the cytosol. 6-carboxyhexanoate-CoA ligase (EC 6.2.1.14), no gene assigned.
- D-Ribulose 5-phosphate -> 3,4-dihydroxy-2-butanone 4-phosphate + Formate in the cytosol. 3,4-Dihydroxy-2-butanone-4-phosphate synthase (EC 4.1.99.12), encoded by k141_187_40.
- 4-(1-D-Ribitylamino)-5-aminouracil + 3,4-dihydroxy-2-butanone 4-phosphate -> 6,7-Dimethyl-8-(1-D-ribityl)lumazine + 2 H2O + Phosphate in the cytosol. Riboflavin synthase (EC 2.5.1.78, 2.5.1.9), encoded by k141_304_191 or k141_845_7 or (k141_304_191 and k141_845_7).
- 2 6,7-Dimethyl-8-(1-D-ribityl)lumazine -> 4-(1-D-Ribitylamino)-5-aminouracil + Riboflavin C17H20N4O6 in the cytosol. Riboflavin synthase (EC 2.5.1.9), encoded by k141_304_191 or k141_845_7 or (k141_304_191 and k141_845_7).
- ATP + Riboflavin C17H20N4O6 -> ADP + FMN C17H19N4O9P + H+ in the cytosol. Riboflavin kinase (EC 2.7.1.26), encoded by k141_119_8.
- ATP + FMN C17H19N4O9P + H+ -> FAD + Diphosphate in the cytosol. FMN adenylyltransferase (EC 2.7.7.2), encoded by k141_119_8.
- FMN C17H19N4O9P + H+ + NADH -> Reduced FMN + NAD+ in the cytosol. FMN reductase (EC 1.5.1.-, 1.5.1.36, 1.5.1.39, 1.5.1.41, 1.5.1.42), encoded by k141_333_343.
- FMN C17H19N4O9P + H+ + NADPH -> Reduced FMN + NADP+ in the cytosol. FMN reductase (EC 1.5.1.-, 1.5.1.38, 1.5.1.39), encoded by k141_333_343.
- D-Erythrose 4-phosphate + H2O + NAD+ <-> 4-Phospho-D-erythronate + 2 H+ + NADH in the cytosol. Erythrose 4-phosphate dehydrogenase (EC 1.2.1.72), encoded by k141_543_63.
- 4-Phospho-D-erythronate + NAD+ <-> H+ + NADH + 2-Oxo-3-hydroxy-4-phosphobutanoate in the cytosol. Erythronate 4-phosphate (4per) dehydrogenase (EC 1.1.1.290), encoded by k141_333_180 or k141_451_111.
- ATP + GDP -> AMP + H+ + Guanosine 3',5'-bis(diphosphate) in the cytosol. GDP diphosphokinase (EC 2.7.6.5), encoded by k141_1171_82.
- H2O + Guanosine 3',5'-bis(diphosphate) -> GDP + Diphosphate in the cytosol. Guanosine-3',5'-bis(diphosphate) 3'-diphosphatase (EC 3.1.7.2), encoded by k141_1171_82 or k141_57_2.
- Oxidized glutathione + H+ + NADPH <-> 2 Reduced glutathione + NADP+ in the cytosol. Glutathione oxidoreductase (EC 1.8.1.7), no gene assigned.
- GTP + H2O -> 2-Amino-4-hydroxy-6-(erythro-1,2,3-trihydroxypropyl)dihydropteridine triphosphate + Formate + H+ in the cytosol. GTP cyclohydrolase I (EC 3.5.4.16), encoded by k141_49_52.
- 2-Amino-4-hydroxy-6-(erythro-1,2,3-trihydroxypropyl)dihydropteridine triphosphate + H2O -> Dihydroneopterin monophosphate + H+ + Diphosphate in the cytosol. Dihydroneopterin triphosphate pyrophosphatase (EC 3.6.1.67), encoded by k141_333_369 or k141_692_12.
- Dihydroneopterin monophosphate + H2O -> Dihydroneopterin + Phosphate in the cytosol. Dihydroneopterin monophosphate dephosphorylase (EC 3.6.1.-), encoded by k141_333_246 or k141_333_369 or k141_692_12.
- Dihydroneopterin <-> 6-hydroxymethyl dihydropterin + Glycolaldehyde in the cytosol. Dihydroneopterin aldolase reversible (EC 4.1.2.25), encoded by k141_1056_14.
- 6-hydroxymethyl dihydropterin + ATP -> 6-hydroxymethyl-dihydropterin pyrophosphate + AMP + H+ in the cytosol. 6-hydroxymethyl-dihydropterin pyrophosphokinase (EC 2.7.6.3), encoded by k141_402_12.
- GTP + 3 H2O -> 2,5-Diamino-6-(ribosylamino)-4-(3H)-pyrimidinone 5'-phosphate + Formate + 2 H+ + Diphosphate in the cytosol. GTP cyclohydrolase II (25drapp) (EC 3.5.4.25), encoded by k141_187_40.
- 2,5-Diamino-6-(ribosylamino)-4-(3H)-pyrimidinone 5'-phosphate + H2O + H+ -> 5-Amino-6-(5'-phosphoribosylamino)uracil + Ammonium in the cytosol. Diaminohydroxyphosphoribosylaminopryrimidine deaminase (25drapp) (EC 3.5.4.26), encoded by k141_479_6.
- 5-Amino-6-(5'-phosphoribosylamino)uracil + H+ + NADPH -> 5-Amino-6-(5'-phosphoribitylamino)uracil + NADP+ in the cytosol. 5-amino-6-(5-phosphoribosylamino)uracil reductase (EC 1.1.1.193), encoded by k141_479_6.
- 5-Amino-6-(5'-phosphoribitylamino)uracil + H2O -> 4-(1-D-Ribitylamino)-5-aminouracil + Phosphate in the cytosol. Pyrimidine phosphatase (EC 3.1.3.-, 3.1.3.104), encoded by k141_304_191 and k141_845_7.
- ATP + GTP -> AMP + Guanosine 3'-diphosphate 5'-triphosphate + H+ in the cytosol. GTP diphosphokinase (EC 2.7.6.5), encoded by k141_1171_82 or k141_402_124.
- Guanosine 3'-diphosphate 5'-triphosphate + H2O -> GTP + Diphosphate in the cytosol. Guanosine 3'-diphosphate 5'-triphosphate 3'-diphosphatase (EC 3.1.7.2), encoded by k141_1171_82 or k141_57_2.
- 4-Amino-5-hydroxymethyl-2-methylpyrimidine + ATP -> 4-Amino-2-methyl-5-phosphomethylpyrimidine + ADP + H+ in the cytosol. Hydroxymethylpyrimidine kinase (ATP) (EC 2.7.1.49), encoded by k141_333_49.
- Chorismate <-> Isochorismate in the cytosol. Isochorismate synthase (EC 5.4.4.2), encoded by k141_1209_7 or k141_333_373 or k141_994_7.
- ATP + Lipoate + H+ -> Lipoyl-AMP + Diphosphate in the cytosol. Lipoate-ATP adenylate transferase (EC 2.7.7.63, 6.3.1.20), encoded by k141_692_22.
- Lipoyl-AMP -> AMP + Lipoate (protein bound) in the cytosol. Lipoyl-adenylate protein ligase, encoded by k141_692_22.
- ATP + L-Threonine -> ADP + H+ + L-Threonine O-3-phosphate in the cytosol. L threonine kinase (EC 2.7.1.177), encoded by k141_333_68.
- H+ + L-Threonine O-3-phosphate -> D-1-Aminopropan-2-ol O-phosphate + CO2 in the cytosol. L threonine phosphate decarboxylase (EC 4.1.1.81), encoded by k141_23_135 or k141_402_130.
- 3-Methyl-2-oxobutanoate + H2O + 5,10-Methylenetetrahydrofolate -> 2-Dehydropantoate + 5,6,7,8-Tetrahydrofolate in the cytosol. 3-methyl-2-oxobutanoate hydroxymethyltransferase (EC 2.1.2.11), encoded by k141_124_13.
- 2-Dehydropantoate + H+ + NADPH -> NADP+ + (R)-Pantoate in the cytosol. 2-dehydropantoate 2-reductase (EC 1.1.1.169), encoded by k141_247_12 or k141_402_107.
- H2O + NAD+ -> AMP + 2 H+ + NMN in the cytosol. NAD diphosphatase (EC 3.6.1.22, 3.6.1.9), encoded by k141_1032_26 or k141_187_64 or k141_333_170 or k141_476_45 or k141_670_17.
- ATP + H+ + NMN -> NAD+ + Diphosphate in the cytosol. Nicotinamide-nucleotide adenylyltransferase (EC 2.7.7.1, 2.7.7.18), encoded by k141_23_44.
- H2O + NMN -> Ammonium + Nicotinate D-ribonucleotide in the cytosol. Nicotinamide-nucleotide amidase (EC 3.5.1.42), encoded by k141_124_23.
- ATP + NAD+ -> ADP + H+ + NADP+ in the cytosol. NAD kinase (EC 2.7.1.23), encoded by k141_23_84.
- ATP + Deamino-NAD+ + Ammonium -> AMP + H+ + NAD+ + Diphosphate in the cytosol. NAD synthase (nh3) (EC 6.3.1.5, 6.3.5.1), encoded by k141_333_366.